One subsystem of blankName (QuantitativeBiology/ai-hackathon-humangem), a genome-scale metabolic model of Homo sapiens: 4157 reactions and 563 genes (part 5 of 19).

685. MAR06526
   2 chloride [extracellular] + Na+ [extracellular] + NH4+ [extracellular] -> 2 chloride [cytosol] + Na+ [cytosol] + NH4+ [cytosol]
   Genes: SLC12A2 or SLC12A1

686. MAR06527
   chloride [extracellular] + NH4+ [extracellular] -> chloride [cytosol] + NH4+ [cytosol]
   Genes: SLC12A7 or SLC12A4 or SLC12A6

687. MAR08671
   chloride [extracellular] + 2 iodide [cytosol] -> chloride [cytosol] + 2 iodide [extracellular]
   Genes: SLC26A4

688. MAR06989
   iodide [extracellular] + Na+ [extracellular] -> iodide [cytosol] + Na+ [cytosol]
   Genes: SLC5A5

689. MAR07739
   iodide [cytosol] -> iodide [extracellular]
   Genes: SLC5A8

690. MAR08924
   iodide [extracellular] + 2 Na+ [extracellular] -> iodide [cytosol] + 2 Na+ [cytosol]
   Genes: SLC5A5

691. MAR06990
   iodide [cytosol] <-> iodide [endoplasmic reticulum]

692. MAR09591
   alanine [extracellular] + chloride [extracellular] + 2 Na+ [extracellular] -> alanine [cytosol] + chloride [cytosol] + 2 Na+ [cytosol]
   Genes: SLC6A9 or SLC6A14

693. MAR05458
   alanine [cytosol] + glycine [extracellular] <-> alanine [extracellular] + glycine [cytosol]
   Genes: SLC7A5 or SLC7A10 or SLC3A2
   Evidence: PMID 14770309, 14770310

694. MAR05077
   alanine [extracellular] -> alanine [cytosol]
   Genes: (SLC7A8 and SLC3A2) or SLC7A2 or SLC7A5 or SLC36A1 or SLC7A10 or SLC7A1 or SLC43A1 or SLC7A7 or SLC7A3 or SLC43A2
   Evidence: PMID 12930836, 16288981, 911815, 10049700, 10574970, 11389679, 11557028, 11564694, 12824232, 14574404

695. MAR05473
   alanine [cytosol] + glutamine [extracellular] <-> alanine [extracellular] + glutamine [cytosol]
   Genes: SLC7A5 or SLC7A10 or SLC3A2
   Evidence: PMID 14770309, 14770310

696. MAR05305
   alanine [extracellular] + Na+ [extracellular] -> alanine [cytosol] + Na+ [cytosol]
   Genes: SLC7A2 or SLC6A15 or SLC1A5 or SLC38A1 or SLC1A4 or SLC38A2 or SLC38A4 or SLC7A1 or SLC7A3 or SLC6A19
   Evidence: PMID 12845534, 10823827, 11452978, 15632147

697. MAR05474
   alanine [cytosol] + serine [extracellular] <-> alanine [extracellular] + serine [cytosol]
   Genes: SLC7A5
   Evidence: PMID 14770309, 14770310

698. MAR05307
   alanine [extracellular] + H+ [cytosol] + 2 Na+ [extracellular] -> alanine [cytosol] + H+ [extracellular] + 2 Na+ [cytosol]
   Genes: SLC38A5 or SLC38A3

699. MAR05475
   alanine [cytosol] + methionine [extracellular] <-> alanine [extracellular] + methionine [cytosol]
   Genes: SLC7A5
   Evidence: PMID 14770309, 14770310

700. MAR05476
   alanine [cytosol] + tryptophan [extracellular] <-> alanine [extracellular] + tryptophan [cytosol]
   Genes: SLC7A5
   Evidence: PMID 14770309, 14770310

701. MAR05477
   alanine [cytosol] + phenylalanine [extracellular] <-> alanine [extracellular] + phenylalanine [cytosol]
   Genes: SLC7A5
   Evidence: PMID 14770309, 14770310

702. MAR05478
   alanine [cytosol] + tyrosine [extracellular] <-> alanine [extracellular] + tyrosine [cytosol]
   Genes: SLC7A5
   Evidence: PMID 14770309, 14770310

703. MAR05479
   alanine [cytosol] + cysteine [extracellular] <-> alanine [extracellular] + cysteine [cytosol]
   Genes: SLC7A5
   Evidence: PMID 14770309, 14770310

704. MAR05480
   alanine [cytosol] + leucine [extracellular] <-> alanine [extracellular] + leucine [cytosol]
   Genes: SLC7A5
   Evidence: PMID 14770309, 14770310

705. MAR05481
   alanine [cytosol] + proline [extracellular] <-> alanine [extracellular] + proline [cytosol]
   Genes: SLC7A5
   Evidence: PMID 14770309, 14770310

706. MAR05482
   alanine [cytosol] + asparagine [extracellular] <-> alanine [extracellular] + asparagine [cytosol]
   Genes: SLC7A5
   Evidence: PMID 14770309, 14770310

707. MAR05483
   alanine [cytosol] + valine [extracellular] <-> alanine [extracellular] + valine [cytosol]
   Genes: SLC7A5
   Evidence: PMID 14770309, 14770310

708. MAR05484
   alanine [cytosol] + threonine [extracellular] <-> alanine [extracellular] + threonine [cytosol]
   Genes: SLC7A5
   Evidence: PMID 14770309, 14770310

709. MAR05485
   alanine [cytosol] + homoserine [extracellular] <-> alanine [extracellular] + homoserine [cytosol]
   Genes: SLC7A5
   Evidence: PMID 14770309, 14770310

710. MAR05486
   alanine [cytosol] + isoleucine [extracellular] <-> alanine [extracellular] + isoleucine [cytosol]
   Genes: SLC7A5
   Evidence: PMID 14770309, 14770310

711. MAR05602
   alanine [extracellular] + glycine [cytosol] + Na+ [extracellular] -> alanine [cytosol] + glycine [extracellular] + Na+ [cytosol]
   Genes: SLC7A6 or SLC7A5
   Evidence: PMID 14770309, 14770310

712. MAR05587
   alanine [cytosol] + glycine [extracellular] + Na+ [extracellular] -> alanine [extracellular] + glycine [cytosol] + Na+ [cytosol]
   Genes: SLC7A6 or SLC7A5
   Evidence: PMID 14770309, 14770310

713. MAR05603
   alanine [extracellular] + glutamine [cytosol] + Na+ [extracellular] -> alanine [cytosol] + glutamine [extracellular] + Na+ [cytosol]
   Genes: SLC7A6 or SLC1A5
   Evidence: PMID 14770309, 14770310

714. MAR05618
   alanine [cytosol] + glutamine [extracellular] + Na+ [extracellular] -> alanine [extracellular] + glutamine [cytosol] + Na+ [cytosol]
   Genes: SLC7A6 or SLC1A5
   Evidence: PMID 14770309, 14770310

715. MAR05604
   alanine [extracellular] + Na+ [extracellular] + serine [cytosol] -> alanine [cytosol] + Na+ [cytosol] + serine [extracellular]
   Genes: SLC7A6 or SLC1A5 or SLC1A4
   Evidence: PMID 14770309, 14770310

716. MAR05633
   alanine [cytosol] + Na+ [extracellular] + serine [extracellular] -> alanine [extracellular] + Na+ [cytosol] + serine [cytosol]
   Genes: SLC7A6 or SLC1A5 or SLC1A4
   Evidence: PMID 14770309, 14770310

717. MAR05605
   alanine [extracellular] + methionine [cytosol] + Na+ [extracellular] -> alanine [cytosol] + methionine [extracellular] + Na+ [cytosol]
   Genes: SLC7A6 or SLC7A5
   Evidence: PMID 14770309, 14770310

718. MAR05648
   alanine [cytosol] + methionine [extracellular] + Na+ [extracellular] -> alanine [extracellular] + methionine [cytosol] + Na+ [cytosol]
   Genes: SLC7A6 or SLC7A5
   Evidence: PMID 14770309, 14770310

719. MAR05606
   alanine [extracellular] + Na+ [extracellular] + tryptophan [cytosol] -> alanine [cytosol] + Na+ [cytosol] + tryptophan [extracellular]
   Genes: SLC7A6 or SLC7A5
   Evidence: PMID 14770309, 14770310

720. MAR05663
   alanine [cytosol] + Na+ [extracellular] + tryptophan [extracellular] -> alanine [extracellular] + Na+ [cytosol] + tryptophan [cytosol]
   Genes: SLC7A6 or SLC7A5
   Evidence: PMID 14770309, 14770310

721. MAR05607
   alanine [extracellular] + Na+ [extracellular] + phenylalanine [cytosol] -> alanine [cytosol] + Na+ [cytosol] + phenylalanine [extracellular]
   Genes: SLC7A6 or SLC7A5
   Evidence: PMID 14770309, 14770310

722. MAR05678
   alanine [cytosol] + Na+ [extracellular] + phenylalanine [extracellular] -> alanine [extracellular] + Na+ [cytosol] + phenylalanine [cytosol]
   Genes: SLC7A6
   Evidence: PMID 14770309, 14770310

723. MAR05608
   alanine [extracellular] + Na+ [extracellular] + tyrosine [cytosol] -> alanine [cytosol] + Na+ [cytosol] + tyrosine [extracellular]
   Genes: SLC7A6 or SLC7A5
   Evidence: PMID 14770309, 14770310

724. MAR05693
   alanine [cytosol] + Na+ [extracellular] + tyrosine [extracellular] -> alanine [extracellular] + Na+ [cytosol] + tyrosine [cytosol]
   Genes: SLC7A6
   Evidence: PMID 14770309, 14770310

725. MAR05609
   alanine [extracellular] + cysteine [cytosol] + Na+ [extracellular] -> alanine [cytosol] + cysteine [extracellular] + Na+ [cytosol]
   Genes: SLC7A6 or SLC1A5 or SLC1A4
   Evidence: PMID 14770309, 14770310

726. MAR05708
   alanine [cytosol] + cysteine [extracellular] + Na+ [extracellular] -> alanine [extracellular] + cysteine [cytosol] + Na+ [cytosol]
   Genes: SLC7A6 or SLC1A5 or SLC1A4
   Evidence: PMID 14770309, 14770310

727. MAR05610
   alanine [extracellular] + leucine [cytosol] + Na+ [extracellular] -> alanine [cytosol] + leucine [extracellular] + Na+ [cytosol]
   Genes: SLC7A6 or SLC7A5
   Evidence: PMID 14770309, 14770310

728. MAR05723
   alanine [cytosol] + leucine [extracellular] + Na+ [extracellular] -> alanine [extracellular] + leucine [cytosol] + Na+ [cytosol]
   Genes: SLC7A6
   Evidence: PMID 14770309, 14770310

729. MAR05611
   alanine [extracellular] + Na+ [extracellular] + proline [cytosol] -> alanine [cytosol] + Na+ [cytosol] + proline [extracellular]
   Genes: SLC7A6 or SLC7A5
   Evidence: PMID 14770309, 14770310

730. MAR05738
   alanine [cytosol] + Na+ [extracellular] + proline [extracellular] -> alanine [extracellular] + Na+ [cytosol] + proline [cytosol]
   Genes: SLC7A6
   Evidence: PMID 14770309, 14770310

731. MAR05612
   alanine [extracellular] + asparagine [cytosol] + Na+ [extracellular] -> alanine [cytosol] + asparagine [extracellular] + Na+ [cytosol]
   Genes: SLC7A6 or SLC1A5
   Evidence: PMID 14770309, 14770310

732. MAR05753
   alanine [cytosol] + asparagine [extracellular] + Na+ [extracellular] -> alanine [extracellular] + asparagine [cytosol] + Na+ [cytosol]
   Genes: SLC7A6 or SLC1A5
   Evidence: PMID 14770309, 14770310

733. MAR05613
   alanine [extracellular] + Na+ [extracellular] + valine [cytosol] -> alanine [cytosol] + Na+ [cytosol] + valine [extracellular]
   Genes: SLC7A6 or SLC7A5
   Evidence: PMID 14770309, 14770310

734. MAR05768
   alanine [cytosol] + Na+ [extracellular] + valine [extracellular] -> alanine [extracellular] + Na+ [cytosol] + valine [cytosol]
   Genes: SLC7A6
   Evidence: PMID 14770309, 14770310

735. MAR05614
   alanine [extracellular] + Na+ [extracellular] + threonine [cytosol] -> alanine [cytosol] + Na+ [cytosol] + threonine [extracellular]
   Genes: SLC7A6 or SLC1A5 or SLC1A4
   Evidence: PMID 14770309, 14770310

736. MAR05783
   alanine [cytosol] + Na+ [extracellular] + threonine [extracellular] -> alanine [extracellular] + Na+ [cytosol] + threonine [cytosol]
   Genes: SLC7A6 or SLC1A5 or SLC1A4
   Evidence: PMID 14770309, 14770310

737. MAR05615
   alanine [extracellular] + homoserine [cytosol] + Na+ [extracellular] -> alanine [cytosol] + homoserine [extracellular] + Na+ [cytosol]
   Genes: SLC7A6 or SLC7A5
   Evidence: PMID 14770309, 14770310

738. MAR05798
   alanine [cytosol] + homoserine [extracellular] + Na+ [extracellular] -> alanine [extracellular] + homoserine [cytosol] + Na+ [cytosol]
   Genes: SLC7A6
   Evidence: PMID 14770309, 14770310

739. MAR05616
   alanine [extracellular] + isoleucine [cytosol] + Na+ [extracellular] -> alanine [cytosol] + isoleucine [extracellular] + Na+ [cytosol]
   Genes: SLC7A6 or SLC7A5
   Evidence: PMID 14770309, 14770310

740. MAR05813
   alanine [cytosol] + isoleucine [extracellular] + Na+ [extracellular] -> alanine [extracellular] + isoleucine [cytosol] + Na+ [cytosol]
   Genes: SLC7A6
   Evidence: PMID 14770309, 14770310

741. MAR05832
   alanine [extracellular] + lysine [cytosol] + Na+ [extracellular] -> alanine [cytosol] + lysine [extracellular] + Na+ [cytosol]
   Genes: SLC7A6
   Evidence: PMID 14770309, 14770310

742. MAR05908
   alanine [cytosol] + lysine [extracellular] -> alanine [extracellular] + lysine [cytosol]
   Genes: SLC7A9 and SLC7A6 and SLC3A1
   Evidence: PMID 14770309, 14770310

743. MAR05833
   alanine [extracellular] + arginine [cytosol] + Na+ [extracellular] -> alanine [cytosol] + arginine [extracellular] + Na+ [cytosol]
   Genes: SLC7A6
   Evidence: PMID 14770309, 14770310

744. MAR05924
   alanine [cytosol] + arginine [extracellular] -> alanine [extracellular] + arginine [cytosol]
   Genes: SLC7A9 and SLC7A6 and SLC3A1
   Evidence: PMID 14770309, 14770310

745. MAR05834
   alanine [extracellular] + Na+ [extracellular] + ornithine [cytosol] -> alanine [cytosol] + Na+ [cytosol] + ornithine [extracellular]
   Genes: SLC7A6
   Evidence: PMID 14770309, 14770310

746. MAR05940
   alanine [cytosol] + ornithine [extracellular] -> alanine [extracellular] + ornithine [cytosol]
   Genes: SLC7A9 and SLC7A6 and SLC3A1
   Evidence: PMID 14770309, 14770310

747. MAR05835
   alanine [extracellular] + histidine [cytosol] + Na+ [extracellular] -> alanine [cytosol] + histidine [extracellular] + Na+ [cytosol]
   Genes: SLC7A6
   Evidence: PMID 14770309, 14770310

748. MAR05956
   alanine [cytosol] + histidine [extracellular] -> alanine [extracellular] + histidine [cytosol]
   Genes: SLC7A9 and SLC7A6 and SLC3A1
   Evidence: PMID 14770309, 14770310

749. MAR05836
   alanine [extracellular] + citrulline [cytosol] + Na+ [extracellular] -> alanine [cytosol] + citrulline [extracellular] + Na+ [cytosol]
   Genes: SLC7A6
   Evidence: PMID 14770309, 14770310

750. MAR05972
   alanine [cytosol] + citrulline [extracellular] -> alanine [extracellular] + citrulline [cytosol]
   Genes: SLC7A9 and SLC7A6 and SLC3A1
   Evidence: PMID 14770309, 14770310

751. MAR06372
   alanine [extracellular] + H+ [extracellular] -> alanine [cytosol] + H+ [cytosol]
   Genes: SLC36A1 or SLC36A4 or SLC36A3 or SLC36A2
   Evidence: PMID 12748860

752. MAR05113
   alanine [cytosol] -> alanine [mitochondria]
   Genes: SFXN1
   Evidence: PMID 30442778

753. MAR04790
   alanine [cytosol] <-> alanine [peroxisome]

754. L-Alanine Reversible Transport via Proton Symport, Lysosomal
   alanine [lysosome] + H+ [lysosome] <-> alanine [cytosol] + H+ [cytosol]
   Genes: SLC36A1
   Evidence: PMID 11390972, 11959859

755. Transport of L-Cystine (L-Alanine antiport) by B0, +At Transporter
   alanine [cytosol] + cystine [extracellular] -> alanine [extracellular] + cystine [cytosol]
   Genes: SLC7A9 and SLC3A1
   Evidence: PMID 10958334, 19184091, 18195088, 11546643

756. MAR09605
   alanine [extracellular] + H+ [cytosol] + Na+ [extracellular] -> alanine [cytosol] + H+ [extracellular] + Na+ [cytosol]
   Genes: SLC38A5

757. Transport of Alanine by Y+Lat1 Or Y+Lat2 with Symporter of H
   alanine [extracellular] + arginine [cytosol] + H+ [extracellular] -> alanine [cytosol] + arginine [extracellular] + H+ [cytosol]
   Genes: (SLC7A6 and SLC3A2) or (SLC7A7 and SLC3A2)
   Evidence: PMID 11546643, 18195088

758. MAR05068
   arginine [extracellular] -> arginine [cytosol]
   Genes: SLC7A2 or SLC38A4 or SLC7A1 or SLC7A3
   Evidence: PMID 17466261, 7718542, 10049700, 10072483, 10391915, 10574970, 11004451, 11311135, 11389679, 11557028, 11564694, 11742812, 11827462, 12117417, 12824232, 14574404, 14770310, 7690540, 9751058, 9759917, 12883891, 16288981, 1904693, 4424190, 6432599, 9868191, 15465786, 16082501

759. MAR05578
   arginine [cytosol] + lysine [extracellular] <-> arginine [extracellular] + lysine [cytosol]
   Genes: SLC7A6 or SLC7A5 or SLC3A2
   Evidence: PMID 14770309, 14770310

760. MAR05582
   arginine [cytosol] + ornithine [extracellular] <-> arginine [extracellular] + ornithine [cytosol]
   Genes: SLC7A6 or SLC7A5
   Evidence: PMID 14770309, 14770310

761. MAR05583
   arginine [cytosol] + histidine [extracellular] <-> arginine [extracellular] + histidine [cytosol]
   Genes: SLC7A6 or SLC7A5
   Evidence: PMID 14770309, 14770310

762. MAR05584
   arginine [cytosol] + citrulline [extracellular] <-> arginine [extracellular] + citrulline [cytosol]
   Genes: SLC7A6 or SLC7A5
   Evidence: PMID 14770309, 14770310

763. MAR05923
   arginine [extracellular] + glycine [cytosol] -> arginine [cytosol] + glycine [extracellular]
   Genes: SLC7A9 and SLC7A6 and SLC3A1
   Evidence: PMID 14770309, 14770310

764. MAR05828
   arginine [cytosol] + glycine [extracellular] + Na+ [extracellular] -> arginine [extracellular] + glycine [cytosol] + Na+ [cytosol]
   Genes: SLC7A6
   Evidence: PMID 14770309, 14770310

765. MAR05925
   arginine [extracellular] + glutamine [cytosol] -> arginine [cytosol] + glutamine [extracellular]
   Genes: SLC7A9 and SLC7A6 and SLC3A1
   Evidence: PMID 14770309, 14770310

766. MAR05838
   arginine [cytosol] + glutamine [extracellular] + Na+ [extracellular] -> arginine [extracellular] + glutamine [cytosol] + Na+ [cytosol]
   Genes: SLC7A6
   Evidence: PMID 14770309, 14770310

767. MAR05926
   arginine [extracellular] + serine [cytosol] -> arginine [cytosol] + serine [extracellular]
   Genes: SLC7A9 and SLC7A6 and SLC3A1
   Evidence: PMID 14770309, 14770310

768. MAR05843
   arginine [cytosol] + Na+ [extracellular] + serine [extracellular] -> arginine [extracellular] + Na+ [cytosol] + serine [cytosol]
   Genes: SLC7A6
   Evidence: PMID 14770309, 14770310

769. MAR05927
   arginine [extracellular] + methionine [cytosol] -> arginine [cytosol] + methionine [extracellular]
   Genes: SLC7A9 and SLC7A6 and SLC3A1
   Evidence: PMID 14770309, 14770310

770. MAR05848
   arginine [cytosol] + methionine [extracellular] + Na+ [extracellular] -> arginine [extracellular] + methionine [cytosol] + Na+ [cytosol]
   Genes: SLC7A6
   Evidence: PMID 14770309, 14770310

771. MAR05928
   arginine [extracellular] + tryptophan [cytosol] -> arginine [cytosol] + tryptophan [extracellular]
   Genes: SLC7A9 and SLC7A6 and SLC3A1
   Evidence: PMID 14770309, 14770310

772. MAR05853
   arginine [cytosol] + Na+ [extracellular] + tryptophan [extracellular] -> arginine [extracellular] + Na+ [cytosol] + tryptophan [cytosol]
   Genes: SLC7A6
   Evidence: PMID 14770309, 14770310

773. MAR05929
   arginine [extracellular] + phenylalanine [cytosol] -> arginine [cytosol] + phenylalanine [extracellular]
   Genes: SLC7A9 and SLC7A6 and SLC3A1
   Evidence: PMID 14770309, 14770310

774. MAR05858
   arginine [cytosol] + Na+ [extracellular] + phenylalanine [extracellular] -> arginine [extracellular] + Na+ [cytosol] + phenylalanine [cytosol]
   Genes: SLC7A6
   Evidence: PMID 14770309, 14770310

775. MAR05930
   arginine [extracellular] + tyrosine [cytosol] -> arginine [cytosol] + tyrosine [extracellular]
   Genes: SLC7A9 and SLC7A6 and SLC3A1
   Evidence: PMID 14770309, 14770310

776. MAR05863
   arginine [cytosol] + Na+ [extracellular] + tyrosine [extracellular] -> arginine [extracellular] + Na+ [cytosol] + tyrosine [cytosol]
   Genes: SLC7A6
   Evidence: PMID 14770309, 14770310

777. MAR05931
   arginine [extracellular] + cysteine [cytosol] -> arginine [cytosol] + cysteine [extracellular]
   Genes: SLC7A9 and SLC7A6 and SLC3A1
   Evidence: PMID 14770309, 14770310

778. MAR05868
   arginine [cytosol] + cysteine [extracellular] + Na+ [extracellular] -> arginine [extracellular] + cysteine [cytosol] + Na+ [cytosol]
   Genes: SLC7A6
   Evidence: PMID 14770309, 14770310

779. MAR05932
   arginine [extracellular] + leucine [cytosol] -> arginine [cytosol] + leucine [extracellular]
   Genes: SLC7A9 and SLC7A6 and SLC3A1
   Evidence: PMID 14770309, 14770310

780. MAR05873
   arginine [cytosol] + leucine [extracellular] + Na+ [extracellular] -> arginine [extracellular] + leucine [cytosol] + Na+ [cytosol]
   Genes: SLC7A6 or SLC7A7 or SLC3A2
   Evidence: PMID 14770309, 14770310

781. MAR05933
   arginine [extracellular] + proline [cytosol] -> arginine [cytosol] + proline [extracellular]
   Genes: SLC7A9 and SLC7A6 and SLC3A1
   Evidence: PMID 14770309, 14770310

782. MAR05878
   arginine [cytosol] + Na+ [extracellular] + proline [extracellular] -> arginine [extracellular] + Na+ [cytosol] + proline [cytosol]
   Genes: SLC7A6
   Evidence: PMID 14770309, 14770310

783. MAR05934
   arginine [extracellular] + asparagine [cytosol] -> arginine [cytosol] + asparagine [extracellular]
   Genes: SLC7A9 and SLC7A6 and SLC3A1
   Evidence: PMID 14770309, 14770310

784. MAR05883
   arginine [cytosol] + asparagine [extracellular] + Na+ [extracellular] -> arginine [extracellular] + asparagine [cytosol] + Na+ [cytosol]
   Genes: SLC7A6
   Evidence: PMID 14770309, 14770310

785. MAR05935
   arginine [extracellular] + valine [cytosol] -> arginine [cytosol] + valine [extracellular]
   Genes: SLC7A9 and SLC7A6 and SLC3A1
   Evidence: PMID 14770309, 14770310

786. MAR05888
   arginine [cytosol] + Na+ [extracellular] + valine [extracellular] -> arginine [extracellular] + Na+ [cytosol] + valine [cytosol]
   Genes: SLC7A6
   Evidence: PMID 14770309, 14770310

787. MAR05936
   arginine [extracellular] + threonine [cytosol] -> arginine [cytosol] + threonine [extracellular]
   Genes: SLC7A9 and SLC7A6 and SLC3A1
   Evidence: PMID 14770309, 14770310

788. MAR05893
   arginine [cytosol] + Na+ [extracellular] + threonine [extracellular] -> arginine [extracellular] + Na+ [cytosol] + threonine [cytosol]
   Genes: SLC7A6
   Evidence: PMID 14770309, 14770310

789. MAR05937
   arginine [extracellular] + homoserine [cytosol] -> arginine [cytosol] + homoserine [extracellular]
   Genes: SLC7A9 and SLC7A6 and SLC3A1
   Evidence: PMID 14770309, 14770310

790. MAR05898
   arginine [cytosol] + homoserine [extracellular] + Na+ [extracellular] -> arginine [extracellular] + homoserine [cytosol] + Na+ [cytosol]
   Genes: SLC7A6
   Evidence: PMID 14770309, 14770310

791. MAR05938
   arginine [extracellular] + isoleucine [cytosol] -> arginine [cytosol] + isoleucine [extracellular]
   Genes: SLC7A9 and SLC7A6 and SLC3A1
   Evidence: PMID 14770309, 14770310

792. MAR05903
   arginine [cytosol] + isoleucine [extracellular] + Na+ [extracellular] -> arginine [extracellular] + isoleucine [cytosol] + Na+ [cytosol]
   Genes: SLC7A6
   Evidence: PMID 14770309, 14770310

793. MAR08629
   arginine [extracellular] + Na+ [extracellular] -> arginine [cytosol] + Na+ [cytosol]

794. MAR06299
   arginine [cytosol] + lysine [mitochondria] + H+ [inner mitochondria] -> arginine [mitochondria] + H+ [mitochondria] + lysine [cytosol]
   Genes: SLC25A2
   Evidence: PMID 14598172

795. MAR06300
   arginine [mitochondria] + lysine [cytosol] + H+ [inner mitochondria] -> arginine [cytosol] + H+ [mitochondria] + lysine [mitochondria]
   Genes: SLC25A2
   Evidence: PMID 14598172

796. MAR06308
   arginine [cytosol] + ornithine [mitochondria] + H+ [inner mitochondria] -> arginine [mitochondria] + H+ [mitochondria] + ornithine [cytosol]
   Genes: SLC25A15 or SLC25A2
   Evidence: PMID 14598172

797. MAR06307
   arginine [mitochondria] + ornithine [cytosol] + H+ [inner mitochondria] -> arginine [cytosol] + H+ [mitochondria] + ornithine [mitochondria]
   Genes: SLC25A15 or SLC25A2
   Evidence: PMID 14598172

798. MAR06310
   arginine [cytosol] + histidine [mitochondria] + H+ [inner mitochondria] -> arginine [mitochondria] + H+ [mitochondria] + histidine [cytosol]
   Genes: SLC25A2
   Evidence: PMID 14598172

799. MAR06309
   arginine [mitochondria] + H+ [cytosol] + histidine [cytosol] -> arginine [cytosol] + H+ [mitochondria] + histidine [mitochondria]
   Genes: SLC25A2
   Evidence: PMID 14598172

800. MAR06312
   arginine [cytosol] + citrulline [mitochondria] + H+ [inner mitochondria] -> arginine [mitochondria] + citrulline [cytosol] + H+ [mitochondria]
   Genes: SLC25A2
   Evidence: PMID 14598172

801. MAR06311
   arginine [mitochondria] + citrulline [cytosol] + H+ [cytosol] -> arginine [cytosol] + citrulline [mitochondria] + H+ [mitochondria]
   Genes: SLC25A2
   Evidence: PMID 14598172

802. MAR06323
   arginine [cytosol] + H+ [inner mitochondria] -> arginine [mitochondria] + H+ [mitochondria]
   Genes: SLC25A15 or SLC25A2
   Evidence: PMID 14598172, 18406340

803. Arginine Mitochondrial Transport via Ornithine Carrier, EC 4.3.2.1
   arginine [cytosol] + H+ [mitochondria] <-> arginine [mitochondria] + H+ [cytosol]
   Genes: SLC25A15 or SLC25A2
   Evidence: PMID 14598172, 8132483

804. Transport of Glutamine by Y+Lat1 Or Y+Lat2 with Symporter of H
   arginine [cytosol] + glutamine [extracellular] + H+ [extracellular] -> arginine [extracellular] + glutamine [cytosol] + H+ [cytosol]
   Genes: (SLC7A6 and SLC3A2) or (SLC7A7 and SLC3A2)
   Evidence: PMID 11546643, 18195088

805. MAR09592
   arginine [extracellular] + chloride [extracellular] + 2 Na+ [extracellular] -> arginine [cytosol] + chloride [cytosol] + 2 Na+ [cytosol]
   Genes: SLC6A9 or SLC6A14

806. Transport of L-Histidine by Y+Lat1 Or Y+Lat2 Transporters
   arginine [cytosol] + histidine [extracellular] + Na+ [extracellular] -> arginine [extracellular] + histidine [cytosol] + Na+ [cytosol]
   Genes: (SLC7A6 and SLC3A2) or (SLC7A7 and SLC3A2)
   Evidence: PMID 11546643, 18195088

807. Arginine Transport by B0At3
   arginine [extracellular] + chloride [extracellular] + Na+ [extracellular] -> arginine [cytosol] + chloride [cytosol] + Na+ [cytosol]
   Genes: CLTRN and SLC6A18

808. Transport of Histidine by Y+Lat1 Or Y+Lat2 with Symporter of H
   arginine [cytosol] + H+ [extracellular] + histidine [extracellular] -> arginine [extracellular] + H+ [cytosol] + histidine [cytosol]
   Genes: (SLC7A6 and SLC3A2) or (SLC7A7 and SLC3A2)
   Evidence: PMID 11546643, 18195088

809. Putrescine Export via Putrescine/Arginine Antiporter, EC 3.6.3.44
   arginine [extracellular] + putrescine [cytosol] -> arginine [cytosol] + putrescine [extracellular]
   Genes: SLC7A7 and SLC3A2

810. Transport of Leucine by Y+Lat1 Or Y+Lat2 with Symporter of H
   arginine [cytosol] + H+ [extracellular] + leucine [extracellular] -> arginine [extracellular] + H+ [cytosol] + leucine [cytosol]
   Genes: (SLC7A6 and SLC3A2) or (SLC7A7 and SLC3A2)
   Evidence: PMID 11546643, 18195088

811. Transport by Y+Lat-2 into Extracellular Space
   arginine [extracellular] + N1-acetylspermidine [cytosol] -> arginine [cytosol] + N1-acetylspermidine [extracellular]
   Genes: SLC7A6 and SLC3A2
   Evidence: PMID 18660501

812. Transport of Methionine by Y+Lat1 Or Y+Lat2 with Symporter of H
   arginine [cytosol] + H+ [extracellular] + methionine [extracellular] -> arginine [extracellular] + H+ [cytosol] + methionine [cytosol]
   Genes: (SLC7A6 and SLC3A2) or (SLC7A7 and SLC3A2)
   Evidence: PMID 11546643, 18195088

813. MAR05073
   methionine [cytosol] -> methionine [extracellular]
   Genes: (SLC7A8 and SLC3A2) or SLC7A2 or SLC7A5 or SLC36A1 or SLC7A1 or SLC43A1 or SLC7A7 or SLC7A3 or SLC43A2
   Evidence: PMID 12930836, 16288981, 911815, 10049700, 10574970, 11389679, 11557028, 11564694, 12824232, 14574404

814. MAR05324
   methionine [extracellular] + Na+ [extracellular] -> methionine [cytosol] + Na+ [cytosol]
   Genes: SLC6A15 or SLC38A1 or SLC38A2 or SLC38A4 or SLC6A19 or SLC22A5
   Evidence: PMID 12845534

815. MAR05461
   glycine [cytosol] + methionine [extracellular] <-> glycine [extracellular] + methionine [cytosol]
   Genes: SLC7A5
   Evidence: PMID 14770309, 14770310

816. MAR05076
   glycine [extracellular] -> glycine [cytosol]
   Genes: (SLC7A8 and SLC3A2) or SLC7A2 or SLC7A5 or SLC36A1 or SLC7A10 or SLC7A1 or SLC43A1 or SLC7A7 or SLC6A18 or SLC7A3 or SLC43A2
   Evidence: PMID 12930836, 16288981, 911815, 10049700, 10574970, 11389679, 11557028, 11564694, 12824232, 14574404

817. MAR05459
   glutamine [cytosol] + glycine [extracellular] <-> glutamine [extracellular] + glycine [cytosol]
   Genes: SLC7A5
   Evidence: PMID 14770309, 14770310

818. MAR05078
   glutamine [cytosol] <-> glutamine [extracellular]
   Genes: (SLC7A8 and SLC3A2) or SLC7A2 or SLC7A5 or SLC36A1 or SLC7A1 or SLC43A1 or SLC7A7 or SLC7A3 or SLC43A2
   Evidence: PMID 12930836, 16288981, 911815, 10049700, 10574970, 11389679, 11557028, 11564694, 12824232, 14574404

819. MAR05308
   glutamine [extracellular] + Na+ [extracellular] -> glutamine [cytosol] + Na+ [cytosol]
   Genes: SLC6A15 or SLC1A5 or SLC38A1 or SLC38A2 or SLC38A4 or SLC6A19
   Evidence: PMID 12845534, 10823827, 11452978, 15632147

820. MAR05487
   glutamine [cytosol] + serine [extracellular] <-> glutamine [extracellular] + serine [cytosol]
   Genes: SLC7A5 or SLC7A10 or SLC3A2
   Evidence: PMID 14770309, 14770310

821. MAR05488
   glutamine [cytosol] + methionine [extracellular] <-> glutamine [extracellular] + methionine [cytosol]
   Genes: SLC7A5
   Evidence: PMID 14770309, 14770310

822. MAR05489
   glutamine [cytosol] + tryptophan [extracellular] <-> glutamine [extracellular] + tryptophan [cytosol]
   Genes: SLC7A5
   Evidence: PMID 14770309, 14770310

823. MAR05490
   glutamine [cytosol] + phenylalanine [extracellular] <-> glutamine [extracellular] + phenylalanine [cytosol]
   Genes: SLC7A5
   Evidence: PMID 14770309, 14770310

824. MAR05491
   glutamine [cytosol] + tyrosine [extracellular] <-> glutamine [extracellular] + tyrosine [cytosol]
   Genes: SLC7A5
   Evidence: PMID 14770309, 14770310

825. MAR05492
   cysteine [cytosol] + glutamine [extracellular] <-> cysteine [extracellular] + glutamine [cytosol]
   Genes: (SLC7A10 and SLC3A2) or (SLC7A5 and SLC3A2)
   Evidence: PMID 14770309, 14770310

826. MAR05084
   cysteine [extracellular] -> cysteine [cytosol]
   Genes: (SLC7A8 and SLC3A2) or SLC7A2 or SLC7A5 or SLC36A1 or SLC7A10 or SLC7A1 or SLC43A1 or SLC7A7 or SLC7A3 or SLC43A2
   Evidence: PMID 12930836, 16288981, 911815, 10049700, 10574970, 11389679, 11557028, 11564694, 12824232, 14574404

827. MAR05465
   cysteine [cytosol] + glycine [extracellular] <-> cysteine [extracellular] + glycine [cytosol]
   Genes: (SLC7A8 and SLC3A2) or SLC7A5
   Evidence: PMID 14770309, 14770310

828. MAR05504
   cysteine [cytosol] + serine [extracellular] <-> cysteine [extracellular] + serine [cytosol]
   Genes: SLC7A5
   Evidence: PMID 14770309, 14770310

829. MAR05515
   cysteine [cytosol] + methionine [extracellular] <-> cysteine [extracellular] + methionine [cytosol]
   Genes: SLC7A5
   Evidence: PMID 14770309, 14770310

830. MAR05525
   cysteine [cytosol] + tryptophan [extracellular] <-> cysteine [extracellular] + tryptophan [cytosol]
   Genes: SLC7A5
   Evidence: PMID 14770309, 14770310

831. MAR05534
   cysteine [cytosol] + phenylalanine [extracellular] <-> cysteine [extracellular] + phenylalanine [cytosol]
   Genes: SLC7A5 or ABCA1
   Evidence: PMID 14770309, 14770310

832. MAR05542
   cysteine [cytosol] + tyrosine [extracellular] <-> cysteine [extracellular] + tyrosine [cytosol]
   Genes: SLC7A5
   Evidence: PMID 14770309, 14770310

833. MAR05550
   cysteine [extracellular] + leucine [cytosol] -> cysteine [cytosol] + leucine [extracellular]
   Genes: SLC7A9 and SLC3A1
   Evidence: PMID 14770309, 14770310

834. MAR05551
   cysteine [cytosol] + proline [extracellular] <-> cysteine [extracellular] + proline [cytosol]
   Genes: SLC7A5
   Evidence: PMID 14770309, 14770310

835. MAR05552
   asparagine [cytosol] + cysteine [extracellular] <-> asparagine [extracellular] + cysteine [cytosol]
   Genes: SLC7A5
   Evidence: PMID 14770309, 14770310

836. MAR05088
   asparagine [extracellular] -> asparagine [cytosol]
   Genes: (SLC7A8 and SLC3A2) or SLC7A2 or SLC7A5 or SLC36A1 or SLC7A1 or SLC43A1 or SLC7A7 or SLC7A3 or SLC43A2
   Evidence: PMID 12930836, 16288981, 911815, 10049700, 10574970, 11389679, 11557028, 11564694, 12824232, 14574404

837. MAR05468
   asparagine [cytosol] + glycine [extracellular] <-> asparagine [extracellular] + glycine [cytosol]
   Genes: SLC7A5
   Evidence: PMID 14770309, 14770310

838. MAR05311
   asparagine [extracellular] + Na+ [extracellular] -> asparagine [cytosol] + Na+ [cytosol]
   Genes: SLC6A15 or SLC38A1 or SLC38A2 or SLC38A4
   Evidence: PMID 12845534, 10823827, 11452978, 15632147

839. MAR05495
   asparagine [cytosol] + glutamine [extracellular] <-> asparagine [extracellular] + glutamine [cytosol]
   Genes: SLC7A5
   Evidence: PMID 14770309, 14770310

840. MAR05313
   asparagine [extracellular] + H+ [cytosol] + 2 Na+ [extracellular] -> asparagine [cytosol] + H+ [extracellular] + 2 Na+ [cytosol]
   Genes: SLC38A5 or SLC38A3

841. MAR05507
   asparagine [cytosol] + serine [extracellular] <-> asparagine [extracellular] + serine [cytosol]
   Genes: SLC7A5
   Evidence: PMID 14770309, 14770310

842. MAR05518
   asparagine [cytosol] + methionine [extracellular] <-> asparagine [extracellular] + methionine [cytosol]
   Genes: SLC7A5
   Evidence: PMID 14770309, 14770310

843. MAR05528
   asparagine [cytosol] + tryptophan [extracellular] <-> asparagine [extracellular] + tryptophan [cytosol]
   Genes: SLC7A5 or ABCA1
   Evidence: PMID 14770309, 14770310

844. MAR05537
   asparagine [cytosol] + phenylalanine [extracellular] <-> asparagine [extracellular] + phenylalanine [cytosol]
   Genes: SLC7A5 or ABCA1
   Evidence: PMID 14770309, 14770310

845. MAR05545
   asparagine [cytosol] + tyrosine [extracellular] <-> asparagine [extracellular] + tyrosine [cytosol]
   Genes: SLC7A5
   Evidence: PMID 14770309, 14770310

846. MAR05558
   asparagine [cytosol] + leucine [extracellular] <-> asparagine [extracellular] + leucine [cytosol]
   Genes: SLC7A5
   Evidence: PMID 14770309, 14770310

847. MAR05563
   asparagine [cytosol] + proline [extracellular] <-> asparagine [extracellular] + proline [cytosol]
   Genes: SLC7A5
   Evidence: PMID 14770309, 14770310

848. MAR05568
   asparagine [cytosol] + valine [extracellular] <-> asparagine [extracellular] + valine [cytosol]
   Genes: SLC7A5
   Evidence: PMID 14770309, 14770310

849. MAR05569
   asparagine [cytosol] + threonine [extracellular] <-> asparagine [extracellular] + threonine [cytosol]
   Genes: SLC7A5
   Evidence: PMID 14770309, 14770310

850. MAR05570
   asparagine [cytosol] + homoserine [extracellular] <-> asparagine [extracellular] + homoserine [cytosol]
   Genes: SLC7A5
   Evidence: PMID 14770309, 14770310

851. MAR05571
   asparagine [cytosol] + isoleucine [extracellular] <-> asparagine [extracellular] + isoleucine [cytosol]
   Genes: SLC7A5
   Evidence: PMID 14770309, 14770310

852. MAR05752
   asparagine [extracellular] + glycine [cytosol] + Na+ [extracellular] -> asparagine [cytosol] + glycine [extracellular] + Na+ [cytosol]
   Genes: SLC7A6
   Evidence: PMID 14770309, 14770310

853. MAR05597
   asparagine [cytosol] + glycine [extracellular] + Na+ [extracellular] -> asparagine [extracellular] + glycine [cytosol] + Na+ [cytosol]
   Genes: SLC7A6 or SLC7A5
   Evidence: PMID 14770309, 14770310

854. MAR05754
   asparagine [extracellular] + glutamine [cytosol] + Na+ [extracellular] -> asparagine [cytosol] + glutamine [extracellular] + Na+ [cytosol]
   Genes: SLC7A6 or SLC1A5
   Evidence: PMID 14770309, 14770310

855. MAR05627
   asparagine [cytosol] + glutamine [extracellular] + Na+ [extracellular] -> asparagine [extracellular] + glutamine [cytosol] + Na+ [cytosol]
   Genes: SLC7A6 or SLC1A5
   Evidence: PMID 14770309, 14770310

856. MAR05755
   asparagine [extracellular] + Na+ [extracellular] + serine [cytosol] -> asparagine [cytosol] + Na+ [cytosol] + serine [extracellular]
   Genes: SLC7A6 or SLC1A5
   Evidence: PMID 14770309, 14770310

857. MAR05642
   asparagine [cytosol] + Na+ [extracellular] + serine [extracellular] -> asparagine [extracellular] + Na+ [cytosol] + serine [cytosol]
   Genes: SLC7A6 or SLC1A5
   Evidence: PMID 14770309, 14770310

858. MAR05756
   asparagine [extracellular] + methionine [cytosol] + Na+ [extracellular] -> asparagine [cytosol] + methionine [extracellular] + Na+ [cytosol]
   Genes: SLC7A6
   Evidence: PMID 14770309, 14770310

859. MAR05657
   asparagine [cytosol] + methionine [extracellular] + Na+ [extracellular] -> asparagine [extracellular] + methionine [cytosol] + Na+ [cytosol]
   Genes: SLC7A6 or SLC7A5
   Evidence: PMID 14770309, 14770310

860. MAR05757
   asparagine [extracellular] + Na+ [extracellular] + tryptophan [cytosol] -> asparagine [cytosol] + Na+ [cytosol] + tryptophan [extracellular]
   Genes: SLC7A6
   Evidence: PMID 14770309, 14770310

861. MAR05672
   asparagine [cytosol] + Na+ [extracellular] + tryptophan [extracellular] -> asparagine [extracellular] + Na+ [cytosol] + tryptophan [cytosol]
   Genes: SLC7A6 or SLC7A5
   Evidence: PMID 14770309, 14770310

862. MAR05758
   asparagine [extracellular] + Na+ [extracellular] + phenylalanine [cytosol] -> asparagine [cytosol] + Na+ [cytosol] + phenylalanine [extracellular]
   Genes: SLC7A6
   Evidence: PMID 14770309, 14770310

863. MAR05687
   asparagine [cytosol] + Na+ [extracellular] + phenylalanine [extracellular] -> asparagine [extracellular] + Na+ [cytosol] + phenylalanine [cytosol]
   Genes: SLC7A6
   Evidence: PMID 14770309, 14770310

864. MAR05759
   asparagine [extracellular] + Na+ [extracellular] + tyrosine [cytosol] -> asparagine [cytosol] + Na+ [cytosol] + tyrosine [extracellular]
   Genes: SLC7A6
   Evidence: PMID 14770309, 14770310

865. MAR05702
   asparagine [cytosol] + Na+ [extracellular] + tyrosine [extracellular] -> asparagine [extracellular] + Na+ [cytosol] + tyrosine [cytosol]
   Genes: SLC7A6
   Evidence: PMID 14770309, 14770310

866. MAR05760
   asparagine [extracellular] + cysteine [cytosol] + Na+ [extracellular] -> asparagine [cytosol] + cysteine [extracellular] + Na+ [cytosol]
   Genes: SLC7A6 or SLC1A5
   Evidence: PMID 14770309, 14770310

867. MAR05717
   asparagine [cytosol] + cysteine [extracellular] + Na+ [extracellular] -> asparagine [extracellular] + cysteine [cytosol] + Na+ [cytosol]
   Genes: SLC7A6 or SLC1A5 or SLC1A4
   Evidence: PMID 14770309, 14770310

868. MAR05761
   asparagine [extracellular] + leucine [cytosol] + Na+ [extracellular] -> asparagine [cytosol] + leucine [extracellular] + Na+ [cytosol]
   Genes: SLC7A6
   Evidence: PMID 14770309, 14770310

869. MAR05732
   asparagine [cytosol] + leucine [extracellular] + Na+ [extracellular] -> asparagine [extracellular] + leucine [cytosol] + Na+ [cytosol]
   Genes: SLC7A6
   Evidence: PMID 14770309, 14770310

870. MAR05762
   asparagine [extracellular] + Na+ [extracellular] + proline [cytosol] -> asparagine [cytosol] + Na+ [cytosol] + proline [extracellular]
   Genes: SLC7A6
   Evidence: PMID 14770309, 14770310

871. MAR05747
   asparagine [cytosol] + Na+ [extracellular] + proline [extracellular] -> asparagine [extracellular] + Na+ [cytosol] + proline [cytosol]
   Genes: SLC7A6
   Evidence: PMID 14770309, 14770310

872. MAR05763
   asparagine [extracellular] + Na+ [extracellular] + valine [cytosol] -> asparagine [cytosol] + Na+ [cytosol] + valine [extracellular]
   Genes: SLC7A6
   Evidence: PMID 14770309, 14770310

873. MAR05778
   asparagine [cytosol] + Na+ [extracellular] + valine [extracellular] -> asparagine [extracellular] + Na+ [cytosol] + valine [cytosol]
   Genes: SLC7A6
   Evidence: PMID 14770309, 14770310

874. MAR05764
   asparagine [extracellular] + Na+ [extracellular] + threonine [cytosol] -> asparagine [cytosol] + Na+ [cytosol] + threonine [extracellular]
   Genes: SLC7A6 or SLC1A5
   Evidence: PMID 14770309, 14770310

875. MAR05793
   asparagine [cytosol] + Na+ [extracellular] + threonine [extracellular] -> asparagine [extracellular] + Na+ [cytosol] + threonine [cytosol]
   Genes: SLC7A6 or SLC1A5
   Evidence: PMID 14770309, 14770310

Subsystem: Transport reactions